CA1 (SystemsBioinformatics/pub-data): Butanoate metabolism
Organism: Lactiplantibacillus plantarum WCFS1
3 reactions and 1 gene.
The model file names no subsystems; reactions are grouped by the subsystem or pathway that their identifiers have in BiGG, VMH, KEGG or MetaCyc, so a group may be only a fragment of its pathway.

1. Butyrate kinase, EC 2.7.2.7
   ATP + Butyrate (n-C4:0) -> ADP + Butanoyl phosphate  (cytosol)
   Note: BioCyc: META:BUTYRATE-KINASE-RXN
BioPath Reaction: RXN01168
MetaNetX (MNX) Equation: MNXR6040
RHEA: 13585;13586;13587;13588
KEGG Reaction: R01688

2. Phosphate butyryltransferase, EC 2.3.1.19
   Phosphate + Butanoyl-CoA <-> CoA + Butanoyl phosphate  (cytosol)
   Genes: lp_0807
   Note: BioCyc: META:PHOSPHATE-BUTYRYLTRANSFERASE-RXN
BioPath Reaction: RXN00771
MetaNetX (MNX) Equation: MNXR5821
RHEA: 20892;20893;20894;20895
KEGG Reaction: R01174

3. HCO3 equilibration reaction, EC 4.2.1.1
   H2O + CO2 <-> H+ + Bicarbonate  (cytosol)
   Genes: none (spontaneous)
   Note: BioCyc: META:CARBODEHYDRAT-RXN;META:RXN0-5224
BioPath Reaction: RXN00996
MetaNetX (MNX) Equation: MNXR2856
RHEA: 10748;10749;10750;10751
KEGG Reaction: R00132;R10092